# Riboflavin metabolism - Klebsiella michiganensis RC10
KEGG pathway kmi00740
Organism: Klebsiella michiganensis RC10 (Prokaryotes > Bacteria > Enterobacteria > Klebsiella)
Genes are placed on KEGG's reference pathway by orthology. The organism may not use every step.
Class: Metabolism > Metabolism of cofactors and vitamins

## Riboflavin biosynthesis, plants and bacteria, GTP => riboflavin/FMN/FAD (module M00125, complete in this genome)
Step 1: GTP => 2,5-Diamino-6-(5-phospho-D-ribosylamino)pyrimidin-4(3H)-one. GTP + 4 H2O <=> Formate + 2,5-Diamino-6-(5-phospho-D-ribosylamino)pyrimidin-4(3H)-one + 2 Orthophosphate (R00425, EC 3.5.4.25). Catalysed by GTP cyclohydrolase II: ribA (VW41_12165).
Step 2: 2,5-Diamino-6-(5-phospho-D-ribosylamino)pyrimidin-4(3H)-one => 5-Amino-6-(5'-phosphoribosylamino)uracil. 2,5-Diamino-6-(5-phospho-D-ribosylamino)pyrimidin-4(3H)-one + H2O <=> 5-Amino-6-(5'-phosphoribosylamino)uracil + Ammonia (R03459, EC 3.5.4.26). Catalysed by diaminohydroxyphosphoribosylaminopyrimidine deaminase / 5-amino-6-(5-phosphoribosylamino)uracil reductase: ribD (VW41_04755).
Step 3: 5-Amino-6-(5'-phosphoribosylamino)uracil => 5-Amino-6-(5'-phospho-D-ribitylamino)uracil. 5-Amino-6-(5'-phospho-D-ribitylamino)uracil + NADP+ <=> 5-Amino-6-(5'-phosphoribosylamino)uracil + NADPH + H+ (R03458, EC 1.1.1.193). Catalysed by diaminohydroxyphosphoribosylaminopyrimidine deaminase / 5-amino-6-(5-phosphoribosylamino)uracil reductase: ribD.
Step 4: 5-Amino-6-(5'-phospho-D-ribitylamino)uracil => 5-Amino-6-(1-D-ribitylamino)uracil. 5-Amino-6-(5'-phospho-D-ribitylamino)uracil + H2O <=> 5-Amino-6-(1-D-ribitylamino)uracil + Orthophosphate (R07280, EC 3.1.3.104). Catalysed by FMN hydrolase / 5-amino-6-(5-phospho-D-ribitylamino)uracil phosphatase: VW41_06880; FMN hydrolase / 5-amino-6-(5-phospho-D-ribitylamino)uracil phosphatase: VW41_17830.
Step 5: New starting compound: D-Ribulose 5-phosphate => L-3,4-Dihydroxybutan-2-one 4-phosphate. D-Ribulose 5-phosphate <=> L-3,4-Dihydroxybutan-2-one 4-phosphate + Formate (R07281, EC 4.1.99.12). Catalysed by 3,4-dihydroxy 2-butanone 4-phosphate synthase: ribB (VW41_20465).
Step 6: 5-Amino-6-(1-D-ribitylamino)uracil + L-3,4-Dihydroxybutan-2-one 4-phosphate => 6,7-Dimethyl-8-(D-ribityl)lumazine. 5-Amino-6-(1-D-ribitylamino)uracil + L-3,4-Dihydroxybutan-2-one 4-phosphate <=> 6,7-Dimethyl-8-(D-ribityl)lumazine + 2 H2O + Orthophosphate (R04457, EC 2.5.1.78). Catalysed by 6,7-dimethyl-8-ribityllumazine synthase: ribH (VW41_04760).
Step 7: 6,7-Dimethyl-8-(D-ribityl)lumazine => Riboflavin. 2 6,7-Dimethyl-8-(D-ribityl)lumazine <=> Riboflavin + 5-Amino-6-(1-D-ribitylamino)uracil (R00066, EC 2.5.1.9). Catalysed by riboflavin synthase: VW41_09230.
Step 8: Riboflavin => FMN. ATP + Riboflavin <=> ADP + FMN (R00549, EC 2.7.1.26). Catalysed by riboflavin kinase / FMN adenylyltransferase: VW41_03190.
Step 9: FMN => FAD. ATP + FMN <=> Diphosphate + FAD (R00161, EC 2.7.7.2). Catalysed by riboflavin kinase / FMN adenylyltransferase: VW41_03190.

## Further reactions
FMN => Riboflavin. FMN + H2O <=> Riboflavin + Orthophosphate (R00548, EC 3.1.3.102, 3.1.3.2). Catalysed by acid phosphatase (class B): aphA (VW41_00795); acid phosphatase (class A): VW41_08790; FMN hydrolase / 5-amino-6-(5-phospho-D-ribitylamino)uracil phosphatase: VW41_06880; FMN hydrolase / 5-amino-6-(5-phospho-D-ribitylamino)uracil phosphatase: VW41_17830.
Riboflavin => Reduced riboflavin. Reduced riboflavin + NADP+ <=> Riboflavin + NADPH + H+ (R05707, EC 1.5.1.41). Catalysed by NAD(P)H-flavin reductase: fre (VW41_17690).
FMN => Reduced FMN. Reduced FMN + NAD+ <=> FMN + NADH + H+ (R05705, EC 1.5.1.41). Catalysed by NAD(P)H-flavin reductase: fre.
Dimethylallyl phosphate + Reduced FMN => Prenylated FMNH2. Dimethylallyl phosphate + Reduced FMN <=> Prenylated FMNH2 + Orthophosphate (R11225, EC 2.5.1.129). Catalysed by flavin prenyltransferase: VW41_15780.
FMN => Reduced FMN. Reduced FMN + NADP+ <=> FMN + NADPH + H+ (R05706, EC 1.5.1.38). Catalysed by FMN reductase: VW41_07340.
Riboflavin => Reduced riboflavin. Reduced riboflavin + NAD+ <=> Riboflavin + NADH + H+ (R09750, EC 1.5.1.41). Catalysed by NAD(P)H-flavin reductase: fre.
Dimethylallyl diphosphate => Dimethylallyl phosphate. Dimethylallyl diphosphate + H2O <=> Dimethylallyl phosphate + Orthophosphate (R12896, EC 3.6.1.-). Catalysed by ADP-ribose diphosphatase: nudF (VW41_20440); phosphatase NudJ: VW41_08490.
Prenol => Dimethylallyl phosphate. Prenol + ATP <=> Dimethylallyl phosphate + ADP (R12897, EC 2.7.1.-). Catalysed by hydroxyethylthiazole kinase: VW41_14895.

## Modules complete in this genome
Riboflavin biosynthesis, plants and bacteria, GTP => riboflavin/FMN/FAD (M00125)
